A KEGG organism pathway
Organism: Sphingobium cloacae (Prokaryotes > Bacteria > Alphaproteobacteria > Sphingobium)
Projected from a reference pathway through KEGG orthologs, so not all of it need apply to this organism.
Only part of this genome's gene assignments is listed here.

[Reaction sequence 1]
1) Pyruvate => (S)-2-Acetolactate. (S)-2-Acetolactate + CO2 <=> 2 Pyruvate (R00226, EC 2.2.1.6). Catalysed by acetolactate synthase I/II/III large subunit: SCLO_1009070, SCLO_1010980, SCLO_1013940; acetolactate synthase I/III small subunit: SCLO_1011000.
2) (S)-2-Acetolactate <=> 3-Hydroxy-3-methyl-2-oxobutanoic acid (R05071, EC 1.1.1.86). Catalysed by ketol-acid reductoisomerase: SCLO_1011010.
3) 3-Hydroxy-3-methyl-2-oxobutanoic acid => (R)-2,3-Dihydroxy-3-methylbutanoate. (R)-2,3-Dihydroxy-3-methylbutanoate + NADP+ <=> 3-Hydroxy-3-methyl-2-oxobutanoic acid + NADPH + H+ (R04440, EC 1.1.1.86). Catalysed by ketol-acid reductoisomerase: SCLO_1011010.
- Alternative to steps 2-3: (S)-2-Acetolactate => (R)-2,3-Dihydroxy-3-methylbutanoate. (R)-2,3-Dihydroxy-3-methylbutanoate + NADP+ <=> (S)-2-Acetolactate + NADPH + H+ (R04439, EC 1.1.1.86). Catalysed by ketol-acid reductoisomerase: SCLO_1011010.
4) (R)-2,3-Dihydroxy-3-methylbutanoate => 3-Methyl-2-oxobutanoic acid. (R)-2,3-Dihydroxy-3-methylbutanoate <=> 3-Methyl-2-oxobutanoic acid + H2O (R04441, EC 4.2.1.9). Catalysed by dihydroxy-acid dehydratase: SCLO_1009470.
5) 3-Methyl-2-oxobutanoic acid <=> L-Valine. L-Valine + 2-Oxoglutarate <=> 3-Methyl-2-oxobutanoic acid + L-Glutamate (R01214, EC 2.6.1.42). Catalysed by branched-chain amino acid aminotransferase: SCLO_1019640.
6) New starting compound: 2-Oxobutanoate => (S)-2-Aceto-2-hydroxybutanoate. Pyruvate + 2-Oxobutanoate <=> (S)-2-Aceto-2-hydroxybutanoate + CO2 (R08648, EC 2.2.1.6). Catalysed by acetolactate synthase I/II/III large subunit: SCLO_1009070, SCLO_1010980, SCLO_1013940; acetolactate synthase I/III small subunit: SCLO_1011000.
7) (S)-2-Aceto-2-hydroxybutanoate <=> (R)-3-Hydroxy-3-methyl-2-oxopentanoate (R05069, EC 1.1.1.86). Catalysed by ketol-acid reductoisomerase: SCLO_1011010.
8) (R)-3-Hydroxy-3-methyl-2-oxopentanoate => (R)-2,3-Dihydroxy-3-methylpentanoate. (R)-2,3-Dihydroxy-3-methylpentanoate + NADP+ <=> (R)-3-Hydroxy-3-methyl-2-oxopentanoate + NADPH + H+ (R05068, EC 1.1.1.86). Catalysed by ketol-acid reductoisomerase: SCLO_1011010.
9) (R)-2,3-Dihydroxy-3-methylpentanoate => (S)-3-Methyl-2-oxopentanoic acid. (R)-2,3-Dihydroxy-3-methylpentanoate <=> (S)-3-Methyl-2-oxopentanoic acid + H2O (R05070, EC 4.2.1.9). Catalysed by dihydroxy-acid dehydratase: SCLO_1009470.
10) (S)-3-Methyl-2-oxopentanoic acid <=> L-Isoleucine. L-Isoleucine + 2-Oxoglutarate <=> (S)-3-Methyl-2-oxopentanoic acid + L-Glutamate (R02199, EC 2.6.1.42). Catalysed by branched-chain amino acid aminotransferase: SCLO_1019640.

[Reaction sequence 2]
1) L-Aspartate => 4-Phospho-L-aspartate. ATP + L-Aspartate <=> ADP + 4-Phospho-L-aspartate (R00480, EC 2.7.2.4). Catalysed by aspartate kinase: SCLO_1015030, SCLO_1025190.
2) 4-Phospho-L-aspartate => L-Aspartate 4-semialdehyde. L-Aspartate 4-semialdehyde + Orthophosphate + NADP+ <=> 4-Phospho-L-aspartate + NADPH + H+ (R02291, EC 1.2.1.11). Catalysed by aspartate-semialdehyde dehydrogenase: SCLO_1006820.
3) L-Aspartate 4-semialdehyde => (2S,4S)-4-Hydroxy-2,3,4,5-tetrahydrodipicolinate. L-Aspartate 4-semialdehyde + Pyruvate <=> (2S,4S)-4-Hydroxy-2,3,4,5-tetrahydrodipicolinate + H2O (R10147, EC 4.3.3.7). Catalysed by 4-hydroxy-tetrahydrodipicolinate synthase: SCLO_1023430.
4) (2S,4S)-4-Hydroxy-2,3,4,5-tetrahydrodipicolinate => 2,3,4,5-Tetrahydrodipicolinate. 2,3,4,5-Tetrahydrodipicolinate + NAD+ + H2O <=> (2S,4S)-4-Hydroxy-2,3,4,5-tetrahydrodipicolinate + NADH + H+ (R04198, EC 1.17.1.8). Catalysed by 4-hydroxy-tetrahydrodipicolinate reductase: SCLO_1008800. Alternatively: 2,3,4,5-Tetrahydrodipicolinate + NADP+ + H2O <=> (2S,4S)-4-Hydroxy-2,3,4,5-tetrahydrodipicolinate + NADPH + H+ (R04199, EC 1.17.1.8). Catalysed by 4-hydroxy-tetrahydrodipicolinate reductase: SCLO_1008800.
5) 2,3,4,5-Tetrahydrodipicolinate => N-Succinyl-2-L-amino-6-oxoheptanedioate. Succinyl-CoA + 2,3,4,5-Tetrahydrodipicolinate + H2O <=> CoA + N-Succinyl-2-L-amino-6-oxoheptanedioate (R04365, EC 2.3.1.117). Catalysed by 2,3,4,5-tetrahydropyridine-2,6-dicarboxylate N-succinyltransferase: SCLO_1023750.
6) N-Succinyl-2-L-amino-6-oxoheptanedioate => N-Succinyl-LL-2,6-diaminoheptanedioate. N-Succinyl-LL-2,6-diaminoheptanedioate + 2-Oxoglutarate <=> N-Succinyl-2-L-amino-6-oxoheptanedioate + L-Glutamate (R04475, EC 2.6.1.17). Catalysed by acetylornithine/N-succinyldiaminopimelate aminotransferase: SCLO_1016030; N-succinyldiaminopimelate aminotransferase: SCLO_1000060.
7) N-Succinyl-LL-2,6-diaminoheptanedioate => LL-2,6-Diaminoheptanedioate. N-Succinyl-LL-2,6-diaminoheptanedioate + H2O <=> Succinate + LL-2,6-Diaminoheptanedioate (R02734, EC 3.5.1.18). Catalysed by succinyl-diaminopimelate desuccinylase: SCLO_1030570.
8) LL-2,6-Diaminoheptanedioate <=> meso-2,6-Diaminoheptanedioate (R02735, EC 5.1.1.7). Catalysed by diaminopimelate epimerase: SCLO_1028670.
9) meso-2,6-Diaminoheptanedioate => L-Lysine. meso-2,6-Diaminoheptanedioate <=> L-Lysine + CO2 (R00451, EC 4.1.1.20). Catalysed by diaminopimelate decarboxylase: SCLO_1010320, SCLO_1018180.

[Reaction sequence 3 (genes listed for only part of it)]
1) L-Aspartate => 4-Phospho-L-aspartate. Reaction R00480 (SCLO_1015030, SCLO_1025190), as in step 1 of reaction sequence 2.
2) 4-Phospho-L-aspartate => L-Aspartate 4-semialdehyde. Reaction R02291 (SCLO_1006820), as in step 2 of reaction sequence 2.
3) L-Aspartate 4-semialdehyde => L-Homoserine. L-Homoserine + NAD+ <=> L-Aspartate 4-semialdehyde + NADH + H+ (R01773, EC 1.1.1.3). Catalysed by homoserine dehydrogenase: SCLO_1017130. Alternatively: L-Homoserine + NADP+ <=> L-Aspartate 4-semialdehyde + NADPH + H+ (R01775, EC 1.1.1.3). Catalysed by homoserine dehydrogenase: SCLO_1017130.
4) L-Homoserine => O-Succinyl-L-homoserine. Succinyl-CoA + L-Homoserine <=> CoA + O-Succinyl-L-homoserine (R01777, EC 2.3.1.46). Catalysed by homoserine O-acetyltransferase/O-succinyltransferase: SCLO_1021350.
5) O-Succinyl-L-homoserine => L-Cystathionine. O-Succinyl-L-homoserine + L-Cysteine <=> L-Cystathionine + Succinate (R03260, EC 2.5.1.48). Catalysed by cystathionine gamma-synthase: SCLO_1030140.
6) From the product of step 3: L-Homoserine => O-Phospho-L-homoserine. ATP + L-Homoserine <=> ADP + O-Phospho-L-homoserine (R01771, EC 2.7.1.39). Catalysed by homoserine kinase type II: SCLO_1029130.
7) O-Phospho-L-homoserine => L-Cystathionine. Reaction R13363.
8) L-Cystathionine => L-Homocysteine. L-Cystathionine + H2O <=> L-Homocysteine + Ammonia + Pyruvate (R01286, EC 4.4.1.13). Catalysed by cysteine-S-conjugate beta-lyase: SCLO_1030010.
9) L-Homocysteine => L-Methionine. 5-Methyltetrahydrofolate + L-Homocysteine <=> Tetrahydrofolate + L-Methionine (R00946, EC 2.1.1.13). Catalysed by 5-methyltetrahydrofolate--homocysteine methyltransferase: SCLO_1015100, SCLO_1015110. Alternatively: 5-Methyltetrahydropteroyltri-L-glutamate + L-Homocysteine <=> Tetrahydropteroyltri-L-glutamate + L-Methionine (R04405, EC 2.1.1.14). Catalysed by 5-methyltetrahydropteroyltriglutamate--homocysteine methyltransferase: SCLO_1025230.

[Reaction sequence 4]
1) 5-Phospho-alpha-D-ribose 1-diphosphate => 1-(5-Phospho-D-ribosyl)-ATP. 1-(5-Phospho-D-ribosyl)-ATP + Diphosphate <=> ATP + 5-Phospho-alpha-D-ribose 1-diphosphate (R01071, EC 2.4.2.17). Catalysed by ATP phosphoribosyltransferase: SCLO_1020800.
2) 1-(5-Phospho-D-ribosyl)-ATP => Phosphoribosyl-AMP. 1-(5-Phospho-D-ribosyl)-ATP + H2O <=> Phosphoribosyl-AMP + Diphosphate (R04035, EC 3.6.1.31). Catalysed by phosphoribosyl-ATP pyrophosphohydrolase: SCLO_1012690.
3) Phosphoribosyl-AMP => 5-(5-Phospho-D-ribosylaminoformimino)-1-(5-phosphoribosyl)-imidazole-4-carboxamide. Phosphoribosyl-AMP + H2O <=> 5-(5-Phospho-D-ribosylaminoformimino)-1-(5-phosphoribosyl)-imidazole-4-carboxamide (R04037, EC 3.5.4.19). Catalysed by phosphoribosyl-AMP cyclohydrolase: SCLO_1006080.
4) 5-(5-Phospho-D-ribosylaminoformimino)-1-(5-phosphoribosyl)-imidazole-4-carboxamide <=> N-(5'-Phospho-D-1'-ribulosylformimino)-5-amino-1-(5''-phospho-D-ribosyl)-4-imidazolecarboxamide (R04640, EC 5.3.1.16). Catalysed by phosphoribosylformimino-5-aminoimidazole carboxamide ribotide isomerase: SCLO_1012670.
5) N-(5'-Phospho-D-1'-ribulosylformimino)-5-amino-1-(5''-phospho-D-ribosyl)-4-imidazolecarboxamide => D-erythro-1-(Imidazol-4-yl)glycerol 3-phosphate. N-(5'-Phospho-D-1'-ribulosylformimino)-5-amino-1-(5''-phospho-D-ribosyl)-4-imidazolecarboxamide + L-Glutamine <=> D-erythro-1-(Imidazol-4-yl)glycerol 3-phosphate + 1-(5'-Phosphoribosyl)-5-amino-4-imidazolecarboxamide + L-Glutamate (R04558, EC 4.3.2.10). Catalysed by imidazole glycerol-phosphate synthase subunit HisF: SCLO_1012680; imidazole glycerol-phosphate synthase subunit HisH: SCLO_1012660.
6) D-erythro-1-(Imidazol-4-yl)glycerol 3-phosphate => 3-(Imidazol-4-yl)-2-oxopropyl phosphate. D-erythro-1-(Imidazol-4-yl)glycerol 3-phosphate <=> 3-(Imidazol-4-yl)-2-oxopropyl phosphate + H2O (R03457, EC 4.2.1.19). Catalysed by imidazoleglycerol-phosphate dehydratase: SCLO_1012650.
7) 3-(Imidazol-4-yl)-2-oxopropyl phosphate => L-Histidinol phosphate. L-Histidinol phosphate + 2-Oxoglutarate <=> 3-(Imidazol-4-yl)-2-oxopropyl phosphate + L-Glutamate (R03243, EC 2.6.1.9). Catalysed by histidinol-phosphate aminotransferase: SCLO_1021370.
8) L-Histidinol phosphate => L-Histidinol. L-Histidinol phosphate + H2O <=> L-Histidinol + Orthophosphate (R03013, EC 3.1.3.15). Catalysed by histidinol-phosphatase: SCLO_1020980.
9) L-Histidinol => L-Histidinal. L-Histidinol + NAD+ <=> L-Histidinal + NADH + H+ (R03012, EC 1.1.1.23). Catalysed by histidinol dehydrogenase: SCLO_1020790.
10) L-Histidinal => L-Histidine. L-Histidinal + H2O + NAD+ <=> L-Histidine + NADH + H+ (R01163, EC 1.1.1.23). Catalysed by histidinol dehydrogenase: SCLO_1020790.

[Reaction sequence 5]
1) Phosphoenolpyruvate + D-Erythrose 4-phosphate => 2-Dehydro-3-deoxy-D-arabino-heptonate 7-phosphate. Phosphoenolpyruvate + D-Erythrose 4-phosphate + H2O <=> 2-Dehydro-3-deoxy-D-arabino-heptonate 7-phosphate + Orthophosphate (R01826, EC 2.5.1.54). Catalysed by 3-deoxy-7-phosphoheptulonate synthase: SCLO_1018460.
2) 2-Dehydro-3-deoxy-D-arabino-heptonate 7-phosphate => 3-Dehydroquinate. 2-Dehydro-3-deoxy-D-arabino-heptonate 7-phosphate <=> 3-Dehydroquinate + Orthophosphate (R03083, EC 4.2.3.4). Catalysed by 3-dehydroquinate synthase: SCLO_1031030.
3) 3-Dehydroquinate => 3-Dehydroshikimate. 3-Dehydroquinate <=> 3-Dehydroshikimate + H2O (R03084, EC 4.2.1.10). Catalysed by 3-dehydroquinate dehydratase II: SCLO_1027980.
4) 3-Dehydroshikimate => Shikimate. Shikimate + NADP+ <=> 3-Dehydroshikimate + NADPH + H+ (R02413, EC 1.1.1.25). Catalysed by shikimate dehydrogenase: SCLO_1022050.
5) Shikimate => Shikimate 3-phosphate. ATP + Shikimate <=> ADP + Shikimate 3-phosphate (R02412, EC 2.7.1.71). Catalysed by shikimate kinase: SCLO_1031040.
6) Shikimate 3-phosphate => 5-O-(1-Carboxyvinyl)-3-phosphoshikimate. Phosphoenolpyruvate + Shikimate 3-phosphate <=> Orthophosphate + 5-O-(1-Carboxyvinyl)-3-phosphoshikimate (R03460, EC 2.5.1.19). Catalysed by 3-phosphoshikimate 1-carboxyvinyltransferase: SCLO_1007580.
7) 5-O-(1-Carboxyvinyl)-3-phosphoshikimate => Chorismate. 5-O-(1-Carboxyvinyl)-3-phosphoshikimate <=> Chorismate + Orthophosphate (R01714, EC 4.2.3.5). Catalysed by chorismate synthase: SCLO_1029930.

[Reaction sequence 6]
1) Chorismate => Anthranilate. Chorismate + Ammonia <=> Anthranilate + Pyruvate + H2O (R00985, EC 4.1.3.27). Catalysed by anthranilate synthase component I: SCLO_1028300; anthranilate synthase component II: SCLO_1011340. Alternatively: Chorismate + L-Glutamine <=> Anthranilate + Pyruvate + L-Glutamate (R00986, EC 4.1.3.27). Catalysed by anthranilate synthase component I: SCLO_1028300; anthranilate synthase component II: SCLO_1011340.
2) Anthranilate => N-(5-Phospho-D-ribosyl)anthranilate. N-(5-Phospho-D-ribosyl)anthranilate + Diphosphate <=> Anthranilate + 5-Phospho-alpha-D-ribose 1-diphosphate (R01073, EC 2.4.2.18). Catalysed by anthranilate phosphoribosyltransferase: SCLO_1011350.
3) N-(5-Phospho-D-ribosyl)anthranilate <=> 1-(2-Carboxyphenylamino)-1-deoxy-D-ribulose 5-phosphate (R03509, EC 5.3.1.24). Catalysed by phosphoribosylanthranilate isomerase: SCLO_1007440, SCLO_2002310.
4) 1-(2-Carboxyphenylamino)-1-deoxy-D-ribulose 5-phosphate => Indoleglycerol phosphate. 1-(2-Carboxyphenylamino)-1-deoxy-D-ribulose 5-phosphate <=> Indoleglycerol phosphate + CO2 + H2O (R03508, EC 4.1.1.48). Catalysed by indole-3-glycerol phosphate synthase: SCLO_1011360.
5) Indoleglycerol phosphate => L-Tryptophan. L-Serine + Indoleglycerol phosphate <=> L-Tryptophan + D-Glyceraldehyde 3-phosphate + H2O (R02722, EC 4.2.1.20). Catalysed by tryptophan synthase alpha chain: SCLO_1007460; tryptophan synthase beta chain: SCLO_1007450.

[Reaction sequence 7]
1) Glycerone phosphate <=> D-Glyceraldehyde 3-phosphate. D-Glyceraldehyde 3-phosphate <=> Glycerone phosphate (R01015, EC 5.3.1.1). Catalysed by triosephosphate isomerase (TIM): SCLO_1028320.
2) D-Glyceraldehyde 3-phosphate <=> 3-Phospho-D-glyceroyl phosphate. D-Glyceraldehyde 3-phosphate + Orthophosphate + NAD+ <=> 3-Phospho-D-glyceroyl phosphate + NADH + H+ (R01061, EC 1.2.1.12). Catalysed by glyceraldehyde 3-phosphate dehydrogenase (phosphorylating): SCLO_1011730, SCLO_1025880.
3) 3-Phospho-D-glyceroyl phosphate <=> 3-Phospho-D-glycerate. ATP + 3-Phospho-D-glycerate <=> ADP + 3-Phospho-D-glyceroyl phosphate (R01512, EC 2.7.2.3). Catalysed by phosphoglycerate kinase: SCLO_1011720.
4) 3-Phospho-D-glycerate <=> 2-Phospho-D-glycerate. 2-Phospho-D-glycerate <=> 3-Phospho-D-glycerate (R01518, EC 5.4.2.11). Catalysed by 2,3-bisphosphoglycerate-dependent phosphoglycerate mutase: SCLO_1008680, SCLO_2002800; 2,3-bisphosphoglycerate-dependent phosphoglycerate mutase: SCLO_6000170.
5) 2-Phospho-D-glycerate <=> Phosphoenolpyruvate. 2-Phospho-D-glycerate <=> Phosphoenolpyruvate + H2O (R00658, EC 4.2.1.11). Catalysed by enolase 1/2/3: SCLO_1011130.
6) Phosphoenolpyruvate => Pyruvate. ATP + Pyruvate <=> ADP + Phosphoenolpyruvate (R00200, EC 2.7.1.40). Catalysed by pyruvate kinase: SCLO_1030930.

[Reaction sequence 8]
1) L-Glutamate => N-Acetyl-L-glutamate. Acetyl-CoA + L-Glutamate <=> CoA + N-Acetyl-L-glutamate (R00259, EC 2.3.1.1). Catalysed by glutamate N-acetyltransferase / amino-acid N-acetyltransferase: SCLO_1007210.
2) N-Acetyl-L-glutamate => N-Acetyl-L-glutamate 5-phosphate. ATP + N-Acetyl-L-glutamate <=> ADP + N-Acetyl-L-glutamate 5-phosphate (R02649, EC 2.7.2.8). Catalysed by acetylglutamate kinase: SCLO_1018330.
3) N-Acetyl-L-glutamate 5-phosphate => N-Acetyl-L-glutamate 5-semialdehyde. N-Acetyl-L-glutamate 5-semialdehyde + Orthophosphate + NADP+ <=> N-Acetyl-L-glutamate 5-phosphate + NADPH + H+ (R03443, EC 1.2.1.38). Catalysed by N-acetyl-gamma-glutamyl-phosphate reductase: SCLO_1032120.
4) N-Acetyl-L-glutamate 5-semialdehyde => N-Acetylornithine. N-Acetylornithine + 2-Oxoglutarate <=> N-Acetyl-L-glutamate 5-semialdehyde + L-Glutamate (R02283, EC 2.6.1.11). Catalysed by acetylornithine/N-succinyldiaminopimelate aminotransferase: SCLO_1016030.
5) N-Acetylornithine => L-Ornithine. N-Acetylornithine + L-Glutamate <=> L-Ornithine + N-Acetyl-L-glutamate (R02282, EC 2.3.1.35). Catalysed by glutamate N-acetyltransferase / amino-acid N-acetyltransferase: SCLO_1007210.

[Reaction sequence 9]
1) D-Fructose 6-phosphate + D-Glyceraldehyde 3-phosphate <=> D-Erythrose 4-phosphate + D-Xylulose 5-phosphate (R01067, EC 2.2.1.1). Catalysed by transketolase: SCLO_1011740, SCLO_2002840.
2) D-Erythrose 4-phosphate + D-Fructose 6-phosphate <=> Sedoheptulose 7-phosphate + D-Glyceraldehyde 3-phosphate. Sedoheptulose 7-phosphate + D-Glyceraldehyde 3-phosphate <=> D-Erythrose 4-phosphate + D-Fructose 6-phosphate (R08575, EC 2.2.1.2). Catalysed by transaldolase: SCLO_1023680; transaldolase / glucose-6-phosphate isomerase: SCLO_2002830.
3) Sedoheptulose 7-phosphate + D-Glyceraldehyde 3-phosphate <=> D-Ribose 5-phosphate + D-Xylulose 5-phosphate (R01641, EC 2.2.1.1). Catalysed by transketolase: SCLO_1011740, SCLO_2002840.
4) D-Xylulose 5-phosphate <=> D-Ribulose 5-phosphate. D-Ribulose 5-phosphate <=> D-Xylulose 5-phosphate (R01529, EC 5.1.3.1). Catalysed by ribulose-phosphate 3-epimerase: SCLO_1021180.
5) D-Ribulose 5-phosphate <=> D-Ribose 5-phosphate. D-Ribose 5-phosphate <=> D-Ribulose 5-phosphate (R01056, EC 5.3.1.6). Catalysed by ribose 5-phosphate isomerase B: SCLO_1005990.

[Reaction sequence 10]
1) 3-Phospho-D-glycerate <=> 3-Phosphonooxypyruvate. 3-Phospho-D-glycerate + NAD+ <=> 3-Phosphonooxypyruvate + NADH + H+ (R01513, EC 1.1.1.95). Catalysed by D-3-phosphoglycerate dehydrogenase / 2-oxoglutarate reductase: SCLO_1023800.
2) 3-Phosphonooxypyruvate <=> O-Phospho-L-serine. O-Phospho-L-serine + 2-Oxoglutarate <=> 3-Phosphonooxypyruvate + L-Glutamate (R04173, EC 2.6.1.52). Catalysed by phosphoserine aminotransferase: SCLO_1023790.
3) O-Phospho-L-serine => L-Serine. O-Phospho-L-serine + H2O <=> L-Serine + Orthophosphate (R00582, EC 3.1.3.3). Catalysed by phosphoserine phosphatase: SCLO_1010960.

[Reaction sequence 11]
1) Oxaloacetate + Acetyl-CoA => Citrate. Citrate + CoA <=> Acetyl-CoA + H2O + Oxaloacetate (R00351, EC 2.3.3.1, 2.3.3.5). Catalysed by citrate synthase: SCLO_1011420; 2-methylcitrate synthase: SCLO_1025270.
2) Citrate => Isocitrate. Citrate <=> cis-Aconitate + H2O (R01325, EC 4.2.1.3). Catalysed by aconitate hydratase: SCLO_1008260. Then: Isocitrate <=> cis-Aconitate + H2O (R01900, EC 4.2.1.3). Catalysed by aconitate hydratase: SCLO_1008260. Alternatively: Citrate <=> Isocitrate (R01324, EC 4.2.1.3). Catalysed by aconitate hydratase: SCLO_1008260.
3) Isocitrate => 2-Oxoglutarate. Isocitrate + NADP+ <=> Oxalosuccinate + NADPH + H+ (R01899, EC 1.1.1.42). Catalysed by isocitrate dehydrogenase: SCLO_1027790. Then: Oxalosuccinate <=> 2-Oxoglutarate + CO2 (R00268, EC 1.1.1.42). Catalysed by isocitrate dehydrogenase: SCLO_1027790. Alternatively: Isocitrate + NADP+ <=> 2-Oxoglutarate + CO2 + NADPH + H+ (R00267, EC 1.1.1.42). Catalysed by isocitrate dehydrogenase: SCLO_1027790.

[Reaction sequence 12]
1) L-Glutamate => L-Glutamyl 5-phosphate. ATP + L-Glutamate <=> ADP + L-Glutamyl 5-phosphate (R00239, EC 2.7.2.11). Catalysed by glutamate 5-kinase: SCLO_1029640.
2) L-Glutamyl 5-phosphate => L-Glutamate 5-semialdehyde. L-Glutamate 5-semialdehyde + Orthophosphate + NADP+ <=> L-Glutamyl 5-phosphate + NADPH + H+ (R03313, EC 1.2.1.41). Catalysed by glutamate-5-semialdehyde dehydrogenase: SCLO_1019540.
3) L-Glutamate 5-semialdehyde => (S)-1-Pyrroline-5-carboxylate. L-Glutamate 5-semialdehyde <=> (S)-1-Pyrroline-5-carboxylate + H2O (R03314). Non-enzymatic.
4) (S)-1-Pyrroline-5-carboxylate => L-Proline. L-Proline + NADP+ <=> (S)-1-Pyrroline-5-carboxylate + NADPH + H+ (R01251, EC 1.5.1.2). Catalysed by pyrroline-5-carboxylate reductase: SCLO_1030460.

[Reaction sequence 13]
1) Carbamoyl phosphate + L-Ornithine => L-Citrulline. Carbamoyl phosphate + L-Ornithine <=> Orthophosphate + L-Citrulline (R01398, EC 2.1.3.3). Catalysed by ornithine carbamoyltransferase: SCLO_1016020.
2) L-Citrulline + L-Aspartate => N-(L-Arginino)succinate. ATP + L-Citrulline + L-Aspartate <=> AMP + Diphosphate + N-(L-Arginino)succinate (R01954, EC 6.3.4.5). Catalysed by argininosuccinate synthase: SCLO_1016450.
3) N-(L-Arginino)succinate => L-Arginine + Fumarate. N-(L-Arginino)succinate <=> Fumarate + L-Arginine (R01086, EC 4.3.2.1). Catalysed by argininosuccinate lyase: SCLO_1018190.

[Reaction sequence 14]
1) L-Serine => O-Acetyl-L-serine. L-Serine + Acetyl-CoA <=> O-Acetyl-L-serine + CoA (R00586, EC 2.3.1.30). Catalysed by serine O-acetyltransferase: SCLO_1008450.
2) O-Acetyl-L-serine + Hydrogen sulfide => L-Cysteine. O-Acetyl-L-serine + Hydrogen sulfide <=> L-Cysteine + Acetate (R00897, EC 2.5.1.47). Catalysed by cysteine synthase: SCLO_1029240, SCLO_1031290, SCLO_3001270.

[Reaction sequence 15 (genes listed for only part of it)]
1) Pyruvate => (R)-2-Methylmalate. Reaction R07399.
2) (R)-2-Methylmalate => 2-Methylmaleate. (R)-2-Methylmalate <=> 2-Methylmaleate + H2O (R03896, EC 4.2.1.35). Catalysed by 3-isopropylmalate/(R)-2-methylmalate dehydratase large subunit: SCLO_1030760; 3-isopropylmalate/(R)-2-methylmalate dehydratase small subunit: SCLO_1030770.
3) 2-Methylmaleate => D-erythro-3-Methylmalate. 2-Methylmaleate + H2O <=> D-erythro-3-Methylmalate (R03898, EC 4.2.1.35). Catalysed by 3-isopropylmalate/(R)-2-methylmalate dehydratase large subunit: SCLO_1030760; 3-isopropylmalate/(R)-2-methylmalate dehydratase small subunit: SCLO_1030770.
4) D-erythro-3-Methylmalate => 2-Oxobutanoate. 2-Oxobutanoate + CO2 + NADH + H+ <=> D-erythro-3-Methylmalate + NAD+ (R00994, EC 1.1.1.85). Catalysed by 3-isopropylmalate dehydrogenase: SCLO_1004980.

[Further reactions]
- L-Threonine => 2-Oxobutanoate. L-Threonine <=> 2-Oxobutanoate + Ammonia (R00996, EC 4.3.1.19). Catalysed by threonine dehydratase: SCLO_1010190.
- L-Methionine => S-Adenosyl-L-methionine. Orthophosphate + Diphosphate + S-Adenosyl-L-methionine <=> ATP + L-Methionine + H2O (R00177, EC 2.5.1.6). Catalysed by S-adenosylmethionine synthetase: SCLO_1031730.
- S-Adenosyl-L-homocysteine => S-Ribosyl-L-homocysteine. S-Adenosyl-L-homocysteine + H2O <=> S-Ribosyl-L-homocysteine + Adenine (R00194, EC 3.2.2.9). Catalysed by adenosylhomocysteine nucleosidase: SCLO_1015860.
- L-Arginine => L-Ornithine + Urea. L-Arginine + H2O <=> L-Ornithine + Urea (R00551, EC 3.5.3.1). Catalysed by arginase: SCLO_3001300.
- O-Phospho-L-homoserine => L-Threonine. O-Phospho-L-homoserine + H2O <=> L-Threonine + Orthophosphate (R01466, EC 4.2.3.1). Catalysed by threonine synthase: SCLO_1020310.
- D-Fructose 6-phosphate <=> D-Fructose 1,6-bisphosphate. ATP + D-Fructose 6-phosphate <=> ADP + D-Fructose 1,6-bisphosphate (R00756, EC 2.7.1.11). Catalysed by 6-phosphofructokinase 2: SCLO_1003930.
- D-Fructose 1,6-bisphosphate <=> D-Glyceraldehyde 3-phosphate. D-Fructose 1,6-bisphosphate <=> Glycerone phosphate + D-Glyceraldehyde 3-phosphate (R01068, EC 4.1.2.13). Catalysed by fructose-bisphosphate aldolase, class I: SCLO_1011710.
- Prephenate => Phenylpyruvate. Prephenate <=> Phenylpyruvate + H2O + CO2 (R01373, EC 4.2.1.51). Catalysed by prephenate dehydratase: SCLO_1018240.
- Phenylpyruvate => L-Phenylalanine. L-Phenylalanine + 2-Oxoglutarate <=> Phenylpyruvate + L-Glutamate (R00694, EC 2.6.1.1, 2.6.1.9). Catalysed by aspartate aminotransferase: SCLO_1000460, SCLO_1032840; histidinol-phosphate aminotransferase: SCLO_1021370.
- Prephenate => 3-(4-Hydroxyphenyl)pyruvate. Prephenate + NAD+ <=> 3-(4-Hydroxyphenyl)pyruvate + CO2 + NADH + H+ (R01728, EC 1.3.1.12). Catalysed by cyclohexadieny/prephenate dehydrogenase: SCLO_1021380.
- 3-(4-Hydroxyphenyl)pyruvate => L-Tyrosine. L-Tyrosine + 2-Oxoglutarate <=> 3-(4-Hydroxyphenyl)pyruvate + L-Glutamate (R00734, EC 2.6.1.1, 2.6.1.9). Catalysed by aspartate aminotransferase: SCLO_1000460, SCLO_1032840; histidinol-phosphate aminotransferase: SCLO_1021370.
- L-Arogenate => L-Tyrosine. L-Arogenate + NAD+ <=> L-Tyrosine + CO2 + NADH + H+ (R00732, EC 1.3.1.43). Catalysed by cyclohexadieny/prephenate dehydrogenase: SCLO_1021380.
- L-Arogenate => L-Phenylalanine. L-Arogenate <=> L-Phenylalanine + H2O + CO2 (R00691, EC 4.2.1.51). Catalysed by prephenate dehydratase: SCLO_1018240.
- D-Ribose 5-phosphate => 5-Phospho-alpha-D-ribose 1-diphosphate. ATP + D-Ribose 5-phosphate <=> AMP + 5-Phospho-alpha-D-ribose 1-diphosphate (R01049, EC 2.7.6.1). Catalysed by ribose-phosphate pyrophosphokinase: SCLO_1003880, SCLO_1021000, SCLO_2001380.
- L-Aspartate 4-semialdehyde => L-2,4-Diaminobutanoate. L-Glutamate + L-Aspartate 4-semialdehyde <=> 2-Oxoglutarate + L-2,4-Diaminobutanoate (R06977, EC 2.6.1.76). Catalysed by diaminobutyrate-2-oxoglutarate transaminase: SCLO_1025160.
- 3-Methyl-2-oxobutanoic acid => alpha-Isopropylmalate. alpha-Isopropylmalate + CoA <=> Acetyl-CoA + 3-Methyl-2-oxobutanoic acid + H2O (R01213, EC 2.3.3.13). Catalysed by 2-isopropylmalate synthase: SCLO_1011030.
- alpha-Isopropylmalate => (2R,3S)-3-Isopropylmalate. (2R,3S)-3-Isopropylmalate <=> alpha-Isopropylmalate (R10170, EC 4.2.1.33). Catalysed by 3-isopropylmalate/(R)-2-methylmalate dehydratase large subunit: SCLO_1030760; 3-isopropylmalate/(R)-2-methylmalate dehydratase small subunit: SCLO_1030770.
- (2R,3S)-3-Isopropylmalate => 4-Methyl-2-oxopentanoate. (2R,3S)-3-Isopropylmalate + NAD+ <=> 4-Methyl-2-oxopentanoate + CO2 + NADH + H+ (R10052, EC 1.1.1.85). Catalysed by 3-isopropylmalate dehydrogenase: SCLO_1004980.
- L-Aspartate <=> Oxaloacetate. L-Aspartate + 2-Oxoglutarate <=> Oxaloacetate + L-Glutamate (R00355, EC 2.6.1.1). Catalysed by aspartate aminotransferase: SCLO_1000460, SCLO_1032840.
- L-Aspartate => L-Asparagine. ATP + L-Aspartate + L-Glutamine + H2O <=> AMP + Diphosphate + L-Asparagine + L-Glutamate (R00578, EC 6.3.5.4). Catalysed by asparagine synthase (glutamine-hydrolysing): SCLO_1010220.
- L-Glutamate => L-Glutamine. ATP + L-Glutamate + Ammonia <=> ADP + Orthophosphate + L-Glutamine (R00253, EC 6.3.1.2). Catalysed by glutamine synthetase: SCLO_1005150.
- L-Glutamine => L-Glutamate. 2 L-Glutamate + NADP+ <=> L-Glutamine + 2-Oxoglutarate + NADPH + H+ (R00114, EC 1.4.1.13). Catalysed by glutamate synthase (NADPH) large chain: SCLO_1019120; glutamate synthase (NADPH) small chain: SCLO_1019100.
- L-Threonine <=> Glycine. L-Threonine <=> Glycine + Acetaldehyde (R00751, EC 4.1.2.48). Catalysed by threonine aldolase: SCLO_1019650.
- Glycine <=> L-Serine. 5,10-Methylenetetrahydrofolate + Glycine + H2O <=> Tetrahydrofolate + L-Serine (R00945, EC 2.1.2.1). Catalysed by glycine hydroxymethyltransferase: SCLO_1005980.
- L-Serine => Pyruvate. L-Serine <=> Pyruvate + Ammonia (R00220, EC 4.3.1.19). Catalysed by threonine dehydratase: SCLO_1010190.
- (S)-1-Pyrroline-5-carboxylate => L-Proline. L-Proline + NAD+ <=> (S)-1-Pyrroline-5-carboxylate + NADH + H+ (R01248, EC 1.5.1.2). Catalysed by pyrroline-5-carboxylate reductase: SCLO_1030460.
- O-Phospho-L-serine => L-Cysteine. O-Phospho-L-serine + Hydrogen sulfide <=> L-Cysteine + Orthophosphate (R07274, EC 2.5.1.47). Catalysed by cysteine synthase: SCLO_1029240, SCLO_1031290, SCLO_3001270.
- L-Phenylalanine => L-Tyrosine. Tetrahydrobiopterin + L-Phenylalanine + Oxygen <=> Dihydrobiopterin + L-Tyrosine + H2O (R01795, EC 1.14.16.1). Catalysed by phenylalanine-4-hydroxylase: SCLO_1019850.
- L-Histidinol => L-Histidine. L-Histidinol + 2 NAD+ + H2O <=> L-Histidine + 2 NADH + 2 H+ (R01158, EC 1.1.1.23). Catalysed by histidinol dehydrogenase: SCLO_1020790.
- L-Leucine <=> 4-Methyl-2-oxopentanoate. L-Leucine + 2-Oxoglutarate <=> 4-Methyl-2-oxopentanoate + L-Glutamate (R01090, EC 2.6.1.42). Catalysed by branched-chain amino acid aminotransferase: SCLO_1019640.

The pathway described above: Biosynthesis of amino acids - Sphingobium cloacae
KEGG pathway sclo01230
Class: Pathway map

[Modules complete in this genome]
- Valine/isoleucine biosynthesis, pyruvate => valine / 2-oxobutanoate => isoleucine (M00019)
- Serine biosynthesis, glycerate-3P => serine (M00020)
- Cysteine biosynthesis, serine => cysteine (M00021)
- Shikimate pathway, phosphoenolpyruvate + erythrose-4P => chorismate (M00022)
- Tryptophan biosynthesis, chorismate => tryptophan (M00023)
- Histidine biosynthesis, PRPP => histidine (M00026)
- Ornithine biosynthesis, glutamate => ornithine (M00028)
- Ectoine biosynthesis, aspartate => ectoine (M00033)
- Citrate cycle, first carbon oxidation, oxaloacetate => 2-oxoglutarate (M00010)
- Glycolysis, core module involving three-carbon compounds (M00002)
- PRPP biosynthesis, ribose-5P => PRPP (M00005)
- Pentose phosphate pathway, non-oxidative phase, fructose-6P => ribose-5P (M00007)
- Proline biosynthesis, glutamate => proline (M00015)
- Lysine biosynthesis, succinyl-DAP pathway, aspartate => lysine (M00016)
- Methionine biosynthesis, aspartate => homoserine => methionine (M00017)
- Threonine biosynthesis, aspartate => homoserine => threonine (M00018)
- Isoleucine biosynthesis, threonine => 2-oxobutanoate => isoleucine (M00570)
- Leucine biosynthesis, 2-oxoisovalerate => 2-oxoisocaproate (M00432)
- Arginine biosynthesis, ornithine => arginine (M00844)
